1080_or_mb1_mdr_rdr_dp_mb2_lib_bz_fix (JorgeAEP/JorgeEspejel_MasterThesis): Propanoate metabolism
Organism: an organism or community that the file does not name
4 reactions and 2 genes.
The model file names no subsystems; reactions are grouped by the subsystem or pathway that their identifiers have in BiGG, VMH, KEGG or MetaCyc, so a group may be only a fragment of its pathway.

1. APAT_1
   ATP + Propionate (n-C3:0) <=> Diphosphate + Propionyladenylate  (cytosol)
   Genes: NOCFIE_03826

2. PACPT_1
   CoA + Propionyladenylate <=> AMP + Propanoyl-CoA  (cytosol)
   Genes: NOCFIE_03826

3. PPNDH2
   FAD + Propanoyl-CoA <=> FADH2 + Propenoyl-CoA  (cytosol)
   Genes: NOCFIE_01620

4. (S)-Methylmalonate semialdehyde:NAD+ oxidoreductase (CoA-propanoylating) (MMTSAO), EC 1.2.1.27
   CoA + (S)-Methylmalonate semialdehyde + NAD+ => CO2 + NADH + Propanoyl-CoA  (cytosol)
   Genes: NOCFIE_01620